Stilbenoid, diarylheptanoid and gingerol biosynthesis in Hyphomicrobium denitrificans (strain ATCC 51888 / DSM 1869 / NCIB 11706 / TK 0415)
Subsystem of Path2Models BMID000000140900, a genome-scale metabolic model of Hyphomicrobium denitrificans (strain ATCC 51888 / DSM 1869 / NCIB 11706 / TK 0415). It holds 1 reaction and 1 gene.
The model assigns no subsystems; reactions are grouped by the KEGG pathway of their KEGG reaction, so a group may be only a fragment of its pathway. Arrows are two-way because the pipeline did not curate directions.

1. R04257 (MNXR59619_i), EC 1.14.-.-
   piceatannol ⇌ trans-resveratrol  (intracellular)
   Genes: Hden_0569
   KEGG R04257